Pathway: Teichoic acid biosynthesis - Rhodopseudomonas palustris CGA009
KEGG pathway rpa00552
Organism: Rhodopseudomonas palustris CGA009 (Prokaryotes > Bacteria > Alphaproteobacteria > Rhodopseudomonas)
Genes are placed on KEGG's reference pathway by orthology. The organism may not use every step.
Class: Metabolism > Glycan biosynthesis and metabolism

Teichoic acids (TAs) are a class of cell surface glycopolymers found in the cell wall of Gram-positive bacteria. They are anionic polymers consisting of glycerol phosphate (GroP) or ribitol phosphate (RboP) repeat units linked by phosphodiester bonds. There are two types of teichoic acids: wall teichoic acid (WTA), which is attached to peptidoglycan by a disaccharide linkage unit, and lipoteichoic acid (LTA), which is attached to the plasma membrane by the Glc-DAG anchor. The repat units of both WTA and LTA may further be modified by glycosyl residues and/or D-alanine esters, generating structural variations.

Reactions
di-trans,poly-cis-Undecaprenyl diphosphate => di-trans,poly-cis-Undecaprenyl phosphate. di-trans,poly-cis-Undecaprenyl diphosphate + H2O <=> di-trans,poly-cis-Undecaprenyl phosphate + Orthophosphate (R05627, EC 3.6.1.27). Catalysed by undecaprenyl-diphosphatase: TX73_000225.
N-Acetyl-alpha-D-glucosaminyl-diphospho-ditrans,octacis-undecaprenol + UDP-N-acetyl-D-mannosamine => N-Acetyl-beta-D-mannosaminyl-(1->4)-N-acetyl-alpha-D-glucosaminyl-diphospho-ditrans,octacis-undecaprenol. UDP-N-acetyl-D-mannosamine + N-Acetyl-alpha-D-glucosaminyl-diphospho-ditrans,octacis-undecaprenol <=> N-Acetyl-beta-D-mannosaminyl-(1->4)-N-acetyl-alpha-D-glucosaminyl-diphospho-ditrans,octacis-undecaprenol + UDP (R06129, EC 2.4.1.187). Catalysed by N-acetylglucosaminyldiphosphoundecaprenol N-acetyl-beta-D-mannosaminyltransferase: TX73_023805.

Compounds on the reference map, across all species
UDP-N-acetyl-alpha-D-glucosamine; Choline; D-Alanine; CDP-choline; Phosphatidylglycerol; CDP-glycerol; Choline phosphate; 1,2-Diacyl-sn-glycerol; CDP-ribitol; di-trans,poly-cis-Undecaprenyl diphosphate; UDP-2-acetamido-4-dehydro-2,6-dideoxyglucose; di-trans,poly-cis-Undecaprenyl phosphate; N-Acetyl-beta-D-mannosaminyl-(1->4)-N-acetyl-alpha-D-glucosaminyl-diphospho-ditrans,octacis-undecaprenol; UDP-D-glucose; UDP-D-galactose; UDP-N-acetyl-D-glucosamine; UDP-N-acetyl-D-galactosamine; UDP-N-acetyl-D-mannosamine; beta-GlcNAc-P-undecaprenol; N-Acetyl-alpha-D-glucosaminyl-diphospho-ditrans,octacis-undecaprenol; 4-O-[(2R)-1-Glycerophospho]-N-acetyl-beta-D-mannosaminyl-(1->4)-N-acetyl-alpha-D-glucosaminyl-diphospho-ditrans,octacis-undecaprenol; PolyGroP-WTA; alpha-Glycosylated WTA; Und-PP-GlcNAc-ManNAc-GroP-RboP; PolyRboP-WTA; beta-Glycosylated WTA; (Ala)1 (Glc)1 (GlcNAc)1 (Gro)1 (ManNAc)1 (Rib-ol)2 (*)1 (P)3 (PP-Und)1; (GlcNAc)1 (Gro)2 (ManNAc)1 (P)2 (PP-Und)1; (GlcNAc)1 (Gro)2 (ManNAc)1 (Rib-ol)1 (*)1 (P)3 (PP-Und)1; alpha-O-GlcNAcylated WTA; (Ala)1 (GlcNAc)2 (Gro)2 (ManNAc)1 (Rib-ol)1 (*)1 (P)3 (PP-Und)1; beta-O-GlcNAcylated WTA; (Ala)1 (GlcNAc)2 (Gro)2 (ManNAc)1 (Rib-ol)1 (*)1 (P)3 (PP-Und)1; (GlcNAc)2 (Gro)2 (ManNAc)1 (Rib-ol)1 (*)1 (P)3 (PP-Und)1; (Ala)1 (GlcNAc)2 (Gro)2 (ManNAc)1 (Rib-ol)1 (*)1 (P)3 (PP-Und)1; (Ala)1 (Glc)1 (GlcNAc)1 (Gro)2 (ManNAc)1 (*)1 (P)2 (PP-Und)1; beta-Glc-DAG; Glc2-DAG; GroP-Glc2DAG; Polyglycerolphosphate lipoteichoic acid; (DAG)1 (Glc)2 (GlcNAc)1 (Gro)2 (*)1 (P)2; (Ala)1 (DAG)1 (Glc)2 (GlcNAc)1 (Gro)2 (*)1 (P)2; alpha-Glc-DAG; GalGlc-DAG; GroP-Gal-Glc-DAG; Polyglycerolphosphate lipoteichoic acid; Und-P-Gal; (DAG)1 (Gal)2 (Glc)1 (Gro)2 (*)1 (P)2; (Ala)1 (DAG)1 (Gal)2 (Glc)1 (Gro)2 (*)1 (P)2; UDP-AATGal; (FucNAc4N)1 (PP-Und)1; (FucNAc4N)1 (Glc)1 (PP-Und)1; (FucNAc4N)1 (Glc)1 (Rib-ol)1 (P)1 (PP-Und)1; (FucNAc4N)1 (GalNAc)1 (Glc)1 (Rib-ol)1 (P)1 (PP-Und)1; (FucNAc4N)1 (GalNAc)2 (Glc)1 (Rib-ol)1 (P)1 (PP-Und)1; (Cho)1 (FucNAc4N)1 (GalNAc)2 (Glc)1 (Rib-ol)1 (P)2 (PP-Und)1; (Cho)2 (FucNAc4N)1 (GalNAc)2 (Glc)1 (Rib-ol)1 (P)3 (PP-Und)1; (Cho)4 (FucNAc4N)2 (GalNAc)4 (Glc)2 (Rib-ol)2 (*)1 (P)6 (PP-Und)1; (Cho)4 (DAG)1 (FucNAc4N)2 (GalNAc)4 (Glc)3 (Rib-ol)2 (*)1 (P)6

Related pathways
Glycerolipid metabolism; Terpenoid backbone biosynthesis
